Folate Metabolism in Zymomonas mobilis subsp. mobilis ZM4 = ATCC 31821
Subsystem of iZM4_478 (cnapy-org/CNApy-projects), a genome-scale metabolic model of Zymomonas mobilis subsp. mobilis ZM4 = ATCC 31821. It holds 7 reactions and 6 genes.
The model file names no subsystems; reactions are grouped by the subsystem or pathway that their identifiers have in BiGG, VMH, KEGG or MetaCyc, so a group may be only a fragment of its pathway.

reaction | equation | compartment | EC | gene rule | PMID
Alkaline phosphatase Dihydroneopterin | 2-Amino-4-hydroxy-6-(erythro-1,2,3-trihydroxypropyl)dihydropteridine triphosphate + 3 H2O => Dihydroneopterin + 2 H+ + 3 Phosphate | cytoplasm | 3.1.3.1 | ZMO0938 | -
formate-tetrahydrofolate ligase | ATP + Formate + 5,6,7,8-Tetrahydrofolate => 10-Formyltetrahydrofolate + ADP + Phosphate | cytoplasm | 6.3.4.3 | ZMO0454 | -
methenyltetrahydrofolate cyclohydrolase | H2O + 5,10-Methenyltetrahydrofolate <=> 10-Formyltetrahydrofolate + H+ | cytoplasm | 3.5.4.9 | ZMO0914 | -
methylenetetrahydrofolate dehydrogenase (NADP) | 5,10-Methylenetetrahydrofolate + NADP+ <=> 5,10-Methenyltetrahydrofolate + NADPH | cytoplasm | 1.5.1.5 | ZMO0914 | -
Tetrahydrofolate aminomethyltransferase | H2O + 5,10-Methenyltetrahydrofolate => 5-Formyltetrahydrofolate + H+ | cytoplasm | 2.1.2.10 | ZMO1201 | -
5-formyltetrahydrofolate cyclo-ligase | 5-Formyltetrahydrofolate + ATP => ADP + 5,10-Methenyltetrahydrofolate + Phosphate | cytoplasm | 6.3.3.2 | ZMO0215 | -
5,10-methylenetetrahydrofolate reductase (NADH) | 2 H+ + 5,10-Methylenetetrahydrofolate + NADH => 5-Methyltetrahydrofolate + NAD+ | cytoplasm | 1.5.1.20 | ZMO1747 | -

Genes: ZMO0938, ZMO0215, ZMO0454, ZMO0914, ZMO1747, ZMO1201